One subsystem of AGORA2 Campylobacter ureolyticus RIGS 9880, a genome-scale metabolic model of Campylobacter ureolyticus RIGS 9880, version 2.01: 7 reactions and 6 genes.

reaction | equation | compartment | EC | gene rule | PMID
Sedoheptulose 1,7-bisphosphate D-glyceraldehyde-3-phosphate-lyase | Sedoheptulose 1,7-bisphosphate <-> Dihydroxyacetone phosphate + D-Erythrose 4-phosphate | cytosol | 4.1.2.13 | CUREO_RS05750 | -
Transaldolase | Glyceraldehyde 3-phosphate + Sedoheptulose 7-phosphate <-> D-Erythrose 4-phosphate + D-Fructose 6-phosphate | cytosol | 2.2.1.2 | CUREO_RS07310 | -
Transketolase | D-Erythrose 4-phosphate + D-xylulose 5-phosphate(2-) <-> D-Fructose 6-phosphate + Glyceraldehyde 3-phosphate | cytosol | 2.2.1.1 | CUREO_RS00710 | -
Transketolase | alpha-D-Ribose 5-phosphate + D-xylulose 5-phosphate(2-) <-> Glyceraldehyde 3-phosphate + Sedoheptulose 7-phosphate | cytosol | 2.2.1.1 | CUREO_RS00710 | -
Phosphoribosylpyrophosphate Synthetase | ATP + alpha-D-Ribose 5-phosphate <-> AMP + H+ + 5-Phospho-alpha-D-ribose 1-diphosphate | cytosol | 2.7.6.1 | CUREO_RS01465 | -
Ribose-5-Phosphate Isomerase | alpha-D-Ribose 5-phosphate <-> D-ribulose 5-phosphate(2-) | cytosol | 5.3.1.6 | CUREO_RS05905 | -
Ribulose 5-Phosphate 3-Epimerase | D-ribulose 5-phosphate(2-) <-> D-xylulose 5-phosphate(2-) | cytosol | 5.1.3.1 | CUREO_RS06010 | -

Subsystem: Pentose phosphate pathway